A KEGG organism pathway
Organism: Suncus etruscus (white-toothed pygmy shrew) (Eukaryotes > Animals > Mammals > Eulipotyphla) (part 2 of 2)
Projected from a reference pathway through KEGG orthologs, so not all of it need apply to this organism.

## Reaction sequence 2
25) Butanoyl-CoA <=> Crotonoyl-CoA. Butanoyl-CoA + FAD <=> FADH2 + Crotonoyl-CoA (R01175, EC 1.3.3.6, 1.3.8.1, 1.3.8.7). Catalysed by acyl-CoA oxidase: ACOX1, ACOX3; butyryl-CoA dehydrogenase: ACADS; acyl-CoA dehydrogenase: ACADM; short-chain 2-methylacyl-CoA dehydrogenase: ACADSB.
26) Crotonoyl-CoA <=> (S)-3-Hydroxybutanoyl-CoA. (S)-3-Hydroxybutanoyl-CoA <=> Crotonoyl-CoA + H2O (R03026, EC 4.2.1.17). Catalysed by enoyl-CoA hydratase: ECHS1; enoyl-CoA hydratase / 3-hydroxyacyl-CoA dehydrogenase / 3,2-trans-enoyl-CoA isomerase: EHHADH; enoyl-CoA hydratase / long-chain 3-hydroxyacyl-CoA dehydrogenase: HADHA.
27) (S)-3-Hydroxybutanoyl-CoA <=> Acetoacetyl-CoA. (S)-3-Hydroxybutanoyl-CoA + NAD+ <=> Acetoacetyl-CoA + NADH + H+ (R01975, EC 1.1.1.35). Catalysed by 3-hydroxyacyl-CoA dehydrogenase: HADH; enoyl-CoA hydratase / 3-hydroxyacyl-CoA dehydrogenase / 3,2-trans-enoyl-CoA isomerase: EHHADH.
28) Acetoacetyl-CoA <=> Acetyl-CoA. 2 Acetyl-CoA <=> CoA + Acetoacetyl-CoA (R00238, EC 2.3.1.16, 2.3.1.9). Catalysed by acetyl-CoA C-acetyltransferase: ACAT2, ACAT1; acetyl-CoA acyltransferase 2: ACAA2; acetyl-CoA acyltransferase: HADHB; acetyl-CoA acyltransferase 1: ACAA1.

## Reaction sequence 3
1) Acyl-CoA + Acetyl-CoA => 3-Oxoacyl-CoA. Acyl-CoA + Acetyl-CoA <=> CoA + 3-Oxoacyl-CoA (R00391, EC 2.3.1.16). Catalysed by acetyl-CoA acyltransferase 2: ACAA2; acetyl-CoA acyltransferase: HADHB.
2) 3-Oxoacyl-CoA => (3S)-3-Hydroxyacyl-CoA. (3S)-3-Hydroxyacyl-CoA + NAD+ <=> 3-Oxoacyl-CoA + NADH + H+ (R01778, EC 1.1.1.211, 1.1.1.35). Catalysed by 3-hydroxyacyl-CoA dehydrogenase: HADH; enoyl-CoA hydratase / long-chain 3-hydroxyacyl-CoA dehydrogenase: HADHA.
3) (3S)-3-Hydroxyacyl-CoA => trans-2,3-Dehydroacyl-CoA. (3S)-3-Hydroxyacyl-CoA <=> trans-2,3-Dehydroacyl-CoA + H2O (R02685, EC 4.2.1.17). Catalysed by enoyl-CoA hydratase: ECHS1; enoyl-CoA hydratase / long-chain 3-hydroxyacyl-CoA dehydrogenase: HADHA.
4) trans-2,3-Dehydroacyl-CoA => Acyl-CoA. Acyl-CoA + NADP+ <=> trans-2,3-Dehydroacyl-CoA + NADPH + H+ (R07162, EC 1.3.1.38). Catalysed by mitochondrial enoyl-[acyl-carrier protein] reductase / trans-2-enoyl-CoA reductase: MECR.
5) From the substrate of step 1: Butanoyl-CoA + Acetyl-CoA <=> 3-Oxohexanoyl-CoA. Reaction R01177 (ACAT2, ACAT1, ACAA2, HADHB, ACAA1), as in step 24 of reaction sequence 2.
6) 3-Oxohexanoyl-CoA <=> (S)-Hydroxyhexanoyl-CoA. Reaction R04748 (HADH, EHHADH, HADHA), as in step 23 of reaction sequence 2.
7) (S)-Hydroxyhexanoyl-CoA <=> trans-Hex-2-enoyl-CoA. Reaction R04749 (ECHS1, EHHADH, HADHA), as in step 22 of reaction sequence 2.
8) trans-Hex-2-enoyl-CoA => Hexanoyl-CoA. trans-Hex-2-enoyl-CoA + NADPH + H+ <=> Hexanoyl-CoA + NADP+ (R06985, EC 1.3.1.38). Catalysed by mitochondrial enoyl-[acyl-carrier protein] reductase / trans-2-enoyl-CoA reductase: MECR.
9) Hexanoyl-CoA + Acetyl-CoA <=> 3-Oxooctanoyl-CoA. Reaction R04747 (ACAA2, HADHB, ACAA1), as in step 20 of reaction sequence 2.
10) 3-Oxooctanoyl-CoA <=> (S)-3-Hydroxyoctanoyl-CoA. Reaction R04745 (HADH, EHHADH, HADHA), as in step 19 of reaction sequence 2.
11) (S)-3-Hydroxyoctanoyl-CoA <=> trans-Oct-2-enoyl-CoA. Reaction R04746 (ECHS1, EHHADH, HADHA), as in step 18 of reaction sequence 2.
12) trans-Oct-2-enoyl-CoA => Octanoyl-CoA. Octanoyl-CoA + NADP+ <=> trans-Oct-2-enoyl-CoA + NADPH + H+ (R03776, EC 1.3.1.38). Catalysed by mitochondrial enoyl-[acyl-carrier protein] reductase / trans-2-enoyl-CoA reductase: MECR.
13) Octanoyl-CoA + Acetyl-CoA <=> 3-Oxodecanoyl-CoA. Reaction R03778 (ACAA2, HADHB, ACAA1), as in step 16 of reaction sequence 2.
14) 3-Oxodecanoyl-CoA <=> (S)-Hydroxydecanoyl-CoA. Reaction R04743 (HADH, EHHADH, HADHA), as in step 15 of reaction sequence 2.
15) (S)-Hydroxydecanoyl-CoA <=> trans-Dec-2-enoyl-CoA. Reaction R04744 (ECHS1, EHHADH, HADHA), as in step 14 of reaction sequence 2.
16) trans-Dec-2-enoyl-CoA => Decanoyl-CoA. Decanoyl-CoA + NADP+ <=> trans-Dec-2-enoyl-CoA + NADPH + H+ (R04753, EC 1.3.1.38). Catalysed by mitochondrial enoyl-[acyl-carrier protein] reductase / trans-2-enoyl-CoA reductase: MECR.
17) Decanoyl-CoA + Acetyl-CoA <=> 3-Oxododecanoyl-CoA. Reaction R04742 (ACAA2, HADHB, ACAA1), as in step 12 of reaction sequence 2.
18) 3-Oxododecanoyl-CoA <=> (S)-3-Hydroxydodecanoyl-CoA. Reaction R04741 (HADH, EHHADH, HADHA), as in step 11 of reaction sequence 2.
19) (S)-3-Hydroxydodecanoyl-CoA <=> 2-trans-Dodecenoyl-CoA. Reaction R04170 (ECHS1, EHHADH, HADHA), as in step 10 of reaction sequence 2.
20) 2-trans-Dodecenoyl-CoA => Lauroyl-CoA. Lauroyl-CoA + NADP+ <=> 2-trans-Dodecenoyl-CoA + NADPH + H+ (R03856, EC 1.3.1.38). Catalysed by mitochondrial enoyl-[acyl-carrier protein] reductase / trans-2-enoyl-CoA reductase: MECR.
21) Lauroyl-CoA + Acetyl-CoA <=> 3-Oxotetradecanoyl-CoA. Reaction R03858 (ACAA2, HADHB, ACAA1), as in step 8 of reaction sequence 2.
22) 3-Oxotetradecanoyl-CoA <=> (S)-3-Hydroxytetradecanoyl-CoA. Reaction R04739 (HADH, EHHADH, HADHA), as in step 7 of reaction sequence 2.
23) (S)-3-Hydroxytetradecanoyl-CoA <=> trans-Tetradec-2-enoyl-CoA. Reaction R04740 (ECHS1, EHHADH, HADHA), as in step 6 of reaction sequence 2.
24) trans-Tetradec-2-enoyl-CoA => Tetradecanoyl-CoA. Tetradecanoyl-CoA + NADP+ <=> trans-Tetradec-2-enoyl-CoA + NADPH + H+ (R03989, EC 1.3.1.38). Catalysed by mitochondrial enoyl-[acyl-carrier protein] reductase / trans-2-enoyl-CoA reductase: MECR.
25) Tetradecanoyl-CoA + Acetyl-CoA <=> 3-Oxopalmitoyl-CoA. Reaction R03991 (ACAA2, HADHB, ACAA1), as in step 4 of reaction sequence 2.
26) 3-Oxopalmitoyl-CoA <=> (S)-3-Hydroxyhexadecanoyl-CoA. Reaction R04737 (HADH, EHHADH, HADHA), as in step 3 of reaction sequence 2.
27) (S)-3-Hydroxyhexadecanoyl-CoA <=> trans-Hexadec-2-enoyl-CoA. Reaction R04738 (ECHS1, EHHADH, HADHA), as in step 2 of reaction sequence 2.
28) trans-Hexadec-2-enoyl-CoA => Palmitoyl-CoA. Palmitoyl-CoA + NADP+ <=> trans-Hexadec-2-enoyl-CoA + NADPH + H+ (R01278, EC 1.3.1.38). Catalysed by mitochondrial enoyl-[acyl-carrier protein] reductase / trans-2-enoyl-CoA reductase: MECR.

## Reaction sequence 4
1) (6Z,9Z,12Z,15Z,18Z,21Z)-Tetracosahexaenoyl-CoA => (2E,6Z,9Z,12Z,15Z,18Z,21Z)-Tetracosaheptaenoyl-CoA. (6Z,9Z,12Z,15Z,18Z,21Z)-Tetracosahexaenoyl-CoA + Oxygen <=> (2E,6Z,9Z,12Z,15Z,18Z,21Z)-Tetracosaheptaenoyl-CoA + Hydrogen peroxide (R07934, EC 1.3.3.6). Catalysed by acyl-CoA oxidase: ACOX1, ACOX3.
2) (2E,6Z,9Z,12Z,15Z,18Z,21Z)-Tetracosaheptaenoyl-CoA => (3R,6Z,9Z,12Z,15Z,18Z,21Z)-3-Hydroxytetracosahexaenoyl-CoA. (3R,6Z,9Z,12Z,15Z,18Z,21Z)-3-Hydroxytetracosahexaenoyl-CoA <=> (2E,6Z,9Z,12Z,15Z,18Z,21Z)-Tetracosaheptaenoyl-CoA + H2O (R07935, EC 4.2.1.119). Catalysed by (3R)-3-hydroxyacyl-CoA dehydrogenase / 3a,7a,12a-trihydroxy-5b-cholest-24-enoyl-CoA hydratase / enoyl-CoA hydratase 2: HSD17B4 (126006063).
3) (3R,6Z,9Z,12Z,15Z,18Z,21Z)-3-Hydroxytetracosahexaenoyl-CoA => (6Z,9Z,12Z,15Z,18Z,21Z)-3-Oxotetracosahexaenoyl-CoA. (3R,6Z,9Z,12Z,15Z,18Z,21Z)-3-Hydroxytetracosahexaenoyl-CoA + NAD+ <=> (6Z,9Z,12Z,15Z,18Z,21Z)-3-Oxotetracosahexaenoyl-CoA + NADH + H+ (R07936, EC 1.1.1.-). Catalysed by (3R)-3-hydroxyacyl-CoA dehydrogenase / 3a,7a,12a-trihydroxy-5b-cholest-24-enoyl-CoA hydratase / enoyl-CoA hydratase 2: HSD17B4.
4) (6Z,9Z,12Z,15Z,18Z,21Z)-3-Oxotetracosahexaenoyl-CoA => (4Z,7Z,10Z,13Z,16Z,19Z)-Docosahexaenoyl-CoA. (4Z,7Z,10Z,13Z,16Z,19Z)-Docosahexaenoyl-CoA + Acetyl-CoA <=> CoA + (6Z,9Z,12Z,15Z,18Z,21Z)-3-Oxotetracosahexaenoyl-CoA (R07937, EC 2.3.1.16, 2.3.1.176). Catalysed by acetyl-CoA acyltransferase 1: ACAA1; sterol carrier protein 2: SCP2 (126011085).
5) New starting compound: (6Z,9Z,12Z,15Z,18Z)-Tetracosapentaenoyl-CoA => (2E,6Z,9Z,12Z,15Z,18Z)-Tetracosahexaenoyl-CoA. (6Z,9Z,12Z,15Z,18Z)-Tetracosapentaenoyl-CoA + Oxygen <=> (2E,6Z,9Z,12Z,15Z,18Z)-Tetracosahexaenoyl-CoA + Hydrogen peroxide (R07950, EC 1.3.3.6). Catalysed by acyl-CoA oxidase: ACOX1, ACOX3.
6) (2E,6Z,9Z,12Z,15Z,18Z)-Tetracosahexaenoyl-CoA => (3R,6Z,9Z,12Z,15Z,18Z)-3-Hydroxytetracosapentaenoyl-CoA. (3R,6Z,9Z,12Z,15Z,18Z)-3-Hydroxytetracosapentaenoyl-CoA <=> (2E,6Z,9Z,12Z,15Z,18Z)-Tetracosahexaenoyl-CoA + H2O (R07951, EC 4.2.1.119). Catalysed by (3R)-3-hydroxyacyl-CoA dehydrogenase / 3a,7a,12a-trihydroxy-5b-cholest-24-enoyl-CoA hydratase / enoyl-CoA hydratase 2: HSD17B4.
7) (3R,6Z,9Z,12Z,15Z,18Z)-3-Hydroxytetracosapentaenoyl-CoA => (6Z,9Z,12Z,15Z,18Z)-3-Oxotetracosapentaenoyl-CoA. (3R,6Z,9Z,12Z,15Z,18Z)-3-Hydroxytetracosapentaenoyl-CoA + NAD+ <=> (6Z,9Z,12Z,15Z,18Z)-3-Oxotetracosapentaenoyl-CoA + NADH + H+ (R07952, EC 1.1.1.-). Catalysed by (3R)-3-hydroxyacyl-CoA dehydrogenase / 3a,7a,12a-trihydroxy-5b-cholest-24-enoyl-CoA hydratase / enoyl-CoA hydratase 2: HSD17B4.
8) (6Z,9Z,12Z,15Z,18Z)-3-Oxotetracosapentaenoyl-CoA => (4Z,7Z,10Z,13Z,16Z)-Docosapentaenoyl-CoA. (4Z,7Z,10Z,13Z,16Z)-Docosapentaenoyl-CoA + Acetyl-CoA <=> CoA + (6Z,9Z,12Z,15Z,18Z)-3-Oxotetracosapentaenoyl-CoA (R07953, EC 2.3.1.16, 2.3.1.176). Catalysed by acetyl-CoA acyltransferase 1: ACAA1; sterol carrier protein 2: SCP2.

## Reaction sequence 5
1) Acetyl-CoA => Malonyl-CoA. ATP + Acetyl-CoA + HCO3- <=> ADP + Orthophosphate + Malonyl-CoA (R00742, EC 6.4.1.2). Catalysed by acetyl-CoA carboxylase / biotin carboxylase 1: ACACA (126007770).
2) Malonyl-CoA => Malonyl-[acyl-carrier protein]. Malonyl-CoA + Acyl-carrier protein <=> CoA + Malonyl-[acyl-carrier protein] (R01626, EC 2.3.1.39, 2.3.1.85). Catalysed by [acyl-carrier-protein] S-malonyltransferase: MCAT (126006188); fatty acid synthase, animal type: FASN.
3) From the substrate of step 1: Acetyl-CoA => Acetyl-[acyl-carrier protein]. Acetyl-CoA + Acyl-carrier protein <=> CoA + Acetyl-[acyl-carrier protein] (R01624, EC 2.3.1.85). Catalysed by fatty acid synthase, animal type: FASN.
4) Acetyl-[acyl-carrier protein] + Malonyl-[acyl-carrier protein] => Acetoacetyl-[acp]. Reaction R04355 (FASN, OXSM), as in step 1 of reaction sequence 1.

## Further reactions
  Hexadecanoic acid => Palmitoyl-CoA. ATP + Hexadecanoic acid + CoA <=> AMP + Palmitoyl-CoA + Diphosphate (R01280, EC 6.2.1.3). Catalysed by long-chain-fatty-acid---CoA ligase: ACSL5 (125994901), 125997255, ACSL4 (125999504), ACSL3 (126000969), ACSL1 (126006820), ACSL6 (126027726); long-chain-fatty-acid---CoA ligase: ACSBG1 (126022756).
  Hexadecanoyl-[acp] => Hexadecanoic acid. Hexadecanoyl-[acp] + H2O <=> Acyl-carrier protein + Hexadecanoic acid (R01706, EC 2.3.1.85). Catalysed by fatty acid synthase, animal type: FASN.
  Hexadecanoyl-[acp] => 3-Oxostearoyl-[acp]. Hexadecanoyl-[acp] + Malonyl-[acyl-carrier protein] <=> 3-Oxostearoyl-[acp] + Acyl-carrier protein + CO2 (R07762, EC 2.3.1.179, 2.3.1.199). Catalysed by 3-oxoacyl-[acyl-carrier-protein] synthase II: OXSM; elongation of very long chain fatty acids protein 6: ELOVL6 (126027915).
  Palmitoyl-CoA => Hexadecanoic acid. Palmitoyl-CoA + H2O <=> CoA + Hexadecanoic acid (R01274, EC 3.1.2.22). Catalysed by palmitoyl-protein thioesterase: PPT2 (125995692), PPT1 (126011229).
  Palmitoyl-CoA => 3-Oxostearoyl-CoA. Malonyl-CoA + Palmitoyl-CoA <=> 3-Oxostearoyl-CoA + CoA + CO2 (R07758, EC 2.3.1.199). Catalysed by elongation of very long chain fatty acids protein 6: ELOVL6.
  3-Oxostearoyl-CoA => 3-Hydroxyoctadecanoyl-CoA. 3-Oxostearoyl-CoA + NADPH + H+ <=> 3-Hydroxyoctadecanoyl-CoA + NADP+ (R07759, EC 1.1.1.330). Catalysed by 17beta-estradiol 17-dehydrogenase / very-long-chain 3-oxoacyl-CoA reductase: HSD17B12 (126017740).
  3-Hydroxyoctadecanoyl-CoA => (2E)-Octadecenoyl-CoA. 3-Hydroxyoctadecanoyl-CoA <=> (2E)-Octadecenoyl-CoA + H2O (R07760, EC 4.2.1.134). Catalysed by very-long-chain (3R)-3-hydroxyacyl-CoA dehydratase: HACD4 (126002546), HACD1 (126014498), HACD3 (126016163), HACD2 (126026224).
  (2E)-Octadecenoyl-CoA => Stearoyl-CoA. (2E)-Octadecenoyl-CoA + NADPH + H+ <=> Stearoyl-CoA + NADP+ (R07761, EC 1.3.1.93). Catalysed by very-long-chain enoyl-CoA reductase: TECR (126030329).
  Links Stearoyl-CoA and Oleoyl-CoA. Stearoyl-CoA + 2 Ferrocytochrome b5 + Oxygen + 2 H+ <=> Oleoyl-CoA + 2 Ferricytochrome b5 + 2 H2O (R02222, EC 1.14.19.1). Catalysed by stearoyl-CoA desaturase (Delta-9 desaturase): SCD (125994780), SCD5 (126032644).
  Linoleoyl-CoA => gamma-Linolenoyl-CoA. Linoleoyl-CoA + 2 Ferrocytochrome b5 + Oxygen + 2 H+ <=> gamma-Linolenoyl-CoA + 2 Ferricytochrome b5 + 2 H2O (R03814, EC 1.14.19.3). Catalysed by acyl-CoA 6-desaturase (Delta-6 desaturase): FADS2 (126017652).
  (9Z,12Z,15Z)-Octadecatrienoyl-CoA => (6Z,9Z,12Z,15Z)-Octadecatetraenoyl-CoA. (9Z,12Z,15Z)-Octadecatrienoyl-CoA + 2 Ferrocytochrome b5 + Oxygen + 2 H+ <=> (6Z,9Z,12Z,15Z)-Octadecatetraenoyl-CoA + 2 Ferricytochrome b5 + 2 H2O (R07933, EC 1.14.19.3). Catalysed by acyl-CoA 6-desaturase (Delta-6 desaturase): FADS2.
  Oleoyl-CoA => (6Z,9Z)-Octadecadienoyl-CoA. Oleoyl-CoA + 2 Ferrocytochrome b5 + Oxygen + 2 H+ <=> (6Z,9Z)-Octadecadienoyl-CoA + 2 Ferricytochrome b5 + 2 H2O (R12167, EC 1.14.19.3). Catalysed by acyl-CoA 6-desaturase (Delta-6 desaturase): FADS2.
  L-Palmitoylcarnitine => Palmitoyl-CoA. Palmitoyl-CoA + L-Carnitine <=> CoA + L-Palmitoylcarnitine (R01923, EC 2.3.1.21). Catalysed by carnitine O-palmitoyltransferase 1, liver isoform: CPT1A (126019050); carnitine O-palmitoyltransferase 2: CPT2 (126011060); carnitine O-palmitoyltransferase 1, muscle isoform: CPT1B (126006359); carnitine O-palmitoyltransferase 1, brain isoform: CPT1C (126027189).
  (9Z,12Z,15Z,18Z,21Z)-Tetracosapentaenoyl-CoA => (6Z,9Z,12Z,15Z,18Z,21Z)-Tetracosahexaenoyl-CoA. (9Z,12Z,15Z,18Z,21Z)-Tetracosapentaenoyl-CoA + 2 Ferrocytochrome b5 + Oxygen + 2 H+ <=> (6Z,9Z,12Z,15Z,18Z,21Z)-Tetracosahexaenoyl-CoA + 2 Ferricytochrome b5 + 2 H2O (R11110, EC 1.14.19.3). Catalysed by acyl-CoA 6-desaturase (Delta-6 desaturase): FADS2.
  (9Z,12Z,15Z,18Z)-Tetracosatetraenoyl-CoA => (6Z,9Z,12Z,15Z,18Z)-Tetracosapentaenoyl-CoA. (9Z,12Z,15Z,18Z)-Tetracosatetraenoyl-CoA + 2 Ferrocytochrome b5 + Oxygen + 2 H+ <=> (6Z,9Z,12Z,15Z,18Z)-Tetracosapentaenoyl-CoA + 2 Ferricytochrome b5 + 2 H2O (R11111, EC 1.14.19.3). Catalysed by acyl-CoA 6-desaturase (Delta-6 desaturase): FADS2.
  Icosenoyl-CoA => (8Z,11Z)-Icosadienoyl-CoA. Icosenoyl-CoA + 2 Ferrocytochrome b5 + Oxygen + 2 H+ <=> (8Z,11Z)-Icosadienoyl-CoA + 2 Ferricytochrome b5 + 2 H2O (R12168, EC 1.14.19.3). Catalysed by acyl-CoA 6-desaturase (Delta-6 desaturase): FADS2.
  (8Z,11Z)-Icosadienoyl-CoA => (5Z,8Z,11Z)-Icosatrienoyl-CoA. (8Z,11Z)-Icosadienoyl-CoA + 2 Ferrocytochrome b5 + Oxygen + 2 H+ <=> (5Z,8Z,11Z)-Icosatrienoyl-CoA + 2 Ferricytochrome b5 + 2 H2O (R12169, EC 1.14.19.44). Catalysed by acyl-CoA (8-3)-desaturase (Delta-5 desaturase): FADS1 (126017651).
  (11Z,14Z,17Z)-Icosatrienoyl-CoA => (8Z,11Z,14Z,17Z)-Icosatetraenoyl-CoA. (11Z,14Z,17Z)-Icosatrienoyl-CoA + 2 Ferrocytochrome b5 + Oxygen + 2 H+ <=> (8Z,11Z,14Z,17Z)-Icosatetraenoyl-CoA + 2 Ferricytochrome b5 + 2 H2O (R12170, EC 1.14.19.3). Catalysed by acyl-CoA 6-desaturase (Delta-6 desaturase): FADS2.
  (8Z,11Z,14Z,17Z)-Icosatetraenoyl-CoA => (5Z,8Z,11Z,14Z,17Z)-Icosapentaenoyl-CoA. (8Z,11Z,14Z,17Z)-Icosatetraenoyl-CoA + 2 Ferrocytochrome b5 + Oxygen + 2 H+ <=> (5Z,8Z,11Z,14Z,17Z)-Icosapentaenoyl-CoA + 2 Ferricytochrome b5 + 2 H2O (R11060, EC 1.14.19.44). Catalysed by acyl-CoA (8-3)-desaturase (Delta-5 desaturase): FADS1.
  (11Z,14Z)-Icosadienoyl-CoA => 8,11,14-Eicosatrienoyl-CoA. (11Z,14Z)-Icosadienoyl-CoA + 2 Ferrocytochrome b5 + Oxygen + 2 H+ <=> 8,11,14-Eicosatrienoyl-CoA + 2 Ferricytochrome b5 + 2 H2O (R12171, EC 1.14.19.3). Catalysed by acyl-CoA 6-desaturase (Delta-6 desaturase): FADS2.
  8,11,14-Eicosatrienoyl-CoA => Arachidonyl-CoA. 8,11,14-Eicosatrienoyl-CoA + 2 Ferrocytochrome b5 + Oxygen + 2 H+ <=> Arachidonyl-CoA + 2 Ferricytochrome b5 + 2 H2O (R11059, EC 1.14.19.44). Catalysed by acyl-CoA (8-3)-desaturase (Delta-5 desaturase): FADS1.
  Malonate => Malonyl-CoA. ATP + Malonate + CoA <=> AMP + Diphosphate + Malonyl-CoA (R12300, EC 6.2.1.76, 6.2.1.-). Catalysed by malonyl-CoA/methylmalonyl-CoA synthetase: ACSF3 (126027295).

## Other genes on the map
  ELOVL2 (125996080): elongation of very long chain fatty acids protein 2 [K10205; EC 2.3.1.199]
  ELOVL5 (126013737): elongation of very long chain fatty acids protein 5 [K10244; EC 2.3.1.199]
  ELOVL1 (126011244): elongation of very long chain fatty acids protein 1 [K10247; EC 2.3.1.199]
  ELOVL3 (125994815): elongation of very long chain fatty acids protein 3 [K10248; EC 2.3.1.199]
  126006604: elongation of very long chain fatty acids protein 1-like isoform X1 [K10249; EC 2.3.1.199]
  ELOVL4 (126006751): elongation of very long chain fatty acids protein 4 [K10249; EC 2.3.1.199]
  ELOVL7 (126001555): elongation of very long chain fatty acids protein 7 [K10250; EC 2.3.1.199]
  HSD17B8 (125995693): (3R)-3-hydroxyacyl-CoA dehydrogenase isoform X1 [K13370; EC 1.1.1.62, 1.1.1.239]

This pathway is Fatty acid metabolism - Suncus etruscus (white-toothed pygmy shrew).
KEGG pathway setr01212

## Modules complete in this genome
  beta-Oxidation, acyl-CoA synthesis (M00086)
  Fatty acid elongation in endoplasmic reticulum (M00415)
  Fatty acid biosynthesis, initiation (M00082)
  Fatty acid biosynthesis, elongation (M00083)
  Fatty acid elongation in mitochondria (M00085)
  beta-Oxidation (M00087)
  beta-Oxidation, peroxisome, VLCFA (M00861)
  Fatty acid biosynthesis in mitochondria, animals (M00873)
